D-galactose degradation I (Leloir pathway) in an organism or community that the file does not name
Subsystem of bin_001 (David-Lee86/min-com-choc), a genome-scale metabolic model of an organism or community that the file does not name. It holds 5 reactions and 5 genes.

reaction | equation | compartment | EC | gene rule | PMID
UDPGLUCEPIM-RXN: UDPglucose 4-epimerase | UDP-α-D-glucose <-> UDP-α-D-galactose | cytosol | - | (bin_001_contig3_527082_528068_+) or (bin_001_contig10_11130_12128_+) | -
ALDOSE1EPIM-RXN: D-galactose 1-epimerase | β-D-galactopyranose -> α-D-galactopyranose | cytosol | - | (bin_001_contig9_320138_321031_+) or (bin_001_contig5_233244_234395_+) | -
GALACTOKIN-RXN: ATP:D-galactose 1-phosphotransferase | α-D-galactopyranose + ATP -> H+ + α-D-galactose 1-phosphate + ADP | cytosol | - | - | -
GALACTURIDYLYLTRANS-RXN: UDPglucose:alpha-D-galactose-1-phosphate uridylyltransferase | UDP-α-D-glucose + α-D-galactose 1-phosphate -> UDP-α-D-galactose + α-D-glucopyranose 1-phosphate | cytosol | - | - | -
PHOSPHOGLUCMUT-RXN: alpha-D-Glucose 1-phosphate 1,6-phosphomutase | α-D-glucopyranose 1-phosphate <-> D-glucopyranose 6-phosphate | cytosol | - | bin_001_contig6_29693_31345_+ | -

Genes: bin_001_contig3_527082_528068_+, bin_001_contig10_11130_12128_+, bin_001_contig9_320138_321031_+, bin_001_contig5_233244_234395_+, bin_001_contig6_29693_31345_+